Cardiolipin Biosynthesis CL(14:0/18:2(9Z,12Z)/22:5(7Z,10Z,13Z,16Z,19Z)/14:0) (SMP0201255, PW202948)

Organism: Homo sapiens
Category: Metabolite Pathway / Metabolic

Summary
Cardiolipin (CL) is an important component of the inner mitochondrial membrane where it constitutes about 20% of the total lipid composition. It is essential for the optimal function of numerous enzymes that are involved in mitochondrial energy metabolism (Wikipedia). Cardiolipin biosynthesis occurs mainly in the mitochondria, but there also exists an alternative synthesis route for CDP-diacylglycerol that takes place in the endoplasmic reticulum. This second route may supplement this pathway. All membrane-localized enzymes are coloured dark green in the image. First, dihydroxyacetone phosphate (or glycerone phosphate) from glycolysis is used by the cytosolic enzyme glycerol-3-phosphate dehydrogenase [NAD(+)] to synthesize sn-glycerol 3-phosphate. Second, the mitochondrial outer membrane enzyme glycerol-3-phosphate acyltransferase esterifies an acyl-group to the sn-1 position of sn-glycerol 3-phosphate to form 1-acyl-sn-glycerol 3-phosphate (lysophosphatidic acid or LPA). Third, the enzyme 1-acyl-sn-glycerol-3-phosphate acyltransferase converts LPA into phosphatidic acid (PA or 1,2-diacyl-sn-glycerol 3-phosphate) by esterifying an acyl-group to the sn-2 position of the glycerol backbone. PA is then transferred to the inner mitochondrial membrane to continue cardiolipin synthesis. Fourth, magnesium-dependent phosphatidate cytidylyltransferase catalyzes the conversion of PA into CDP-diacylglycerol. Fifth, CDP-diacylglycerol--glycerol-3-phosphate 3-phosphatidyltransferase synthesizes phosphatidylglycerophosphate (PGP). Sixth, phosphatidylglycerophosphatase and protein-tyrosine phosphatase dephosphorylates PGP to form phosphatidylglycerol (PG). Last, cardiolipin synthase catalyzes the synthesis of cardiolipin by transferring a phosphatidyl group from a second CDP-diacylglycerol to PG. It requires a divalent metal cation cofactor.

Reactions among these elements
1. Dihydroxyacetone phosphate + NADH => Glycerol 3-phosphate + NAD; enzyme: Glycerol-3-phosphate dehydrogenase [NAD(+)], cytoplasmic (GPD1)
2. CDP-DG(14:0/18:2(9Z,12Z)) + Glycerol 3-phosphate => PGP(14:0/18:2(9Z,12Z)) + Cytidine monophosphate; enzyme: CDP-diacylglycerol--glycerol-3-phosphate 3-phosphatidyltransferase, mitochondrial
3. Tetradecanoyl-CoA  + Glycerol 3-phosphate => Coenzyme A + LysoPA(14:0/0:0); enzyme: Glycerol-3-phosphate acyltransferase (GPAM), glycerol-3-phosphate acyltransferase
4. LysoPA(14:0/0:0) + Linoleoyl-CoA => Coenzyme A + PA(14:0/18:2(9Z,12Z)); enzyme: 1-Acyl-sn-glycerol-3-phosphate acyltransferase epsilon

Proteins
Glycerol-3-phosphate dehydrogenase [NAD(+)], cytoplasmic (GPD1, P21695); 1-Acyl-sn-glycerol-3-phosphate acyltransferase epsilon (AGPAT5, Q9NUQ2); Phosphatidate cytidylyltransferase 2 (CDS2, O95674); CDP-diacylglycerol--glycerol-3-phosphate 3-phosphatidyltransferase, mitochondrial (PGS1, Q32NB8); Phosphatidylglycerophosphatase and protein-tyrosine phosphatase 1 (PTPMT1, Q8WUK0); Cardiolipin synthase (CRLS1, Q9UJA2); Glycerol-3-phosphate acyltransferase

Genes in the diagram
GPAM

Metabolites
CDP-DG(14:0/18:2(9Z,12Z)); Coenzyme A; Cytidine monophosphate; Cytidine triphosphate; Dihydroxyacetone phosphate; Glycerol 3-phosphate; Hydrogen Ion; Linoleoyl-CoA; LysoPA(14:0/0:0); NAD; NADH; PA(14:0/18:2(9Z,12Z)); PG(16:0/16:0); PGP(14:0/18:2(9Z,12Z)); Phosphate; Pyrophosphate; Tetradecanoyl-CoA ; Water

References
PMID 16678169, PMID 21173190, PMID 22409430, PMID 18238778, PMID 24549054, PMID 7772607, PMID 14702039, PMID 17974005